Methane metabolism in an organism or community that the file does not name
Subsystem of H_volcanii_curated (amyschmid/Haloferax-volcanii-model), a genome-scale metabolic model of an organism or community that the file does not name. It holds 3 reactions and 5 genes.
The model file names no subsystems; reactions are grouped by the subsystem or pathway that their identifiers have in BiGG, VMH, KEGG or MetaCyc, so a group may be only a fragment of its pathway.

- H2O + D-fructose-1,6-bisphosphate → Phosphate + D-fructose-6-phosphate in the cytosol_0. D-Fructose-1,6-bisphosphate 1-phosphohydrolase (EC 3.1.3.11), encoded by (fig|309800__SBML_DOT6SBML_DOT__peg.3076) or (fig|309800__SBML_DOT6SBML_DOT__peg.2411).
- Reduced coenzyme F420 + 5,10-Methylenetetrahydromethanopterin ⇌ Coenzyme F420 + 5-Methyl-H4MPT in the cytosol_0. 5,10-Methylenetetrahydromethanopterin:coenzyme-F420 oxidoreductase (EC 1.5.98.2, 1.5.99.11), encoded by (fig|309800__SBML_DOT6SBML_DOT__peg.2880) or (fig|309800__SBML_DOT6SBML_DOT__peg.662).
- H2O + 5,10-Methenyltetrahydromethanopterin ⇌ H+ + 5-Formyl-H4MPT in the cytosol_0. 5,10-Methenyltetrahydromethanopterin 10-hydrolase (decyclizing) (EC 3.5.4.27), encoded by fig|309800__SBML_DOT6SBML_DOT__peg.3516.